1262700.0 (lanl/friendlyNets): glycine biosynthesis II
Organism: Anaerotruncus sp. CAG:528
3 reactions.
The model file names no subsystems; reactions are grouped by the subsystem or pathway that their identifiers have in BiGG, VMH, KEGG or MetaCyc, so a group may be only a fragment of its pathway.

- DIHYDROLIPOYL-GCVH + NAD → PROTEIN-LIPOYLLYSINE + NADH + H+ in the cytosol. RXN-8629 (EC 1.8.1.4), no gene assigned.
- Glycine + H+ + PROTEIN-LIPOYLLYSINE → CO2 + AMINOMETHYLDIHYDROLIPOYL-GCVH in the cytosol. glycine:H-protein-lipoyllysine oxidoreductase (decarboxylating, acceptor-amino-methylating) (EC 1.4.4.2), no gene assigned.
- AMINOMETHYLDIHYDROLIPOYL-GCVH + Tetrahydrofolate → NH3 + 5-10-Methylenetetrahydrofolate + DIHYDROLIPOYL-GCVH in the cytosol. [protein]-8-S-aminomethyldihydrolipoyllysine:tetrahydrofolate aminomethyltransferase (ammonia-forming) (EC 2.1.2.10), no gene assigned.